A KEGG organism pathway
Organism: Dehalobacter sp. DCA (Prokaryotes > Bacteria > Clostridia > Dehalobacter)
The steps and any description are KEGG's general ones. This genome's genes are matched to them by orthology.

Reaction sequence 1
1) Pyruvate => (S)-2-Acetolactate. (S)-2-Acetolactate + CO2 <=> 2 Pyruvate (R00226, EC 2.2.1.6). Catalysed by acetolactate synthase I/II/III large subunit: DHBDCA_p1556, DHBDCA_p846, DHBDCA_p906; acetolactate synthase I/III small subunit: DHBDCA_p845, DHBDCA_p905.
2) (S)-2-Acetolactate <=> 3-Hydroxy-3-methyl-2-oxobutanoic acid (R05071, EC 1.1.1.86). Catalysed by ketol-acid reductoisomerase: DHBDCA_p904.
3) 3-Hydroxy-3-methyl-2-oxobutanoic acid => (R)-2,3-Dihydroxy-3-methylbutanoate. (R)-2,3-Dihydroxy-3-methylbutanoate + NADP+ <=> 3-Hydroxy-3-methyl-2-oxobutanoic acid + NADPH + H+ (R04440, EC 1.1.1.86). Catalysed by ketol-acid reductoisomerase: DHBDCA_p904.
- Alternative to steps 2-3: (S)-2-Acetolactate => (R)-2,3-Dihydroxy-3-methylbutanoate. (R)-2,3-Dihydroxy-3-methylbutanoate + NADP+ <=> (S)-2-Acetolactate + NADPH + H+ (R04439, EC 1.1.1.86). Catalysed by ketol-acid reductoisomerase: DHBDCA_p904.
4) (R)-2,3-Dihydroxy-3-methylbutanoate => 3-Methyl-2-oxobutanoic acid. (R)-2,3-Dihydroxy-3-methylbutanoate <=> 3-Methyl-2-oxobutanoic acid + H2O (R04441, EC 4.2.1.9). Catalysed by dihydroxy-acid dehydratase: DHBDCA_p907.
5) 3-Methyl-2-oxobutanoic acid <=> L-Valine. L-Valine + 2-Oxoglutarate <=> 3-Methyl-2-oxobutanoic acid + L-Glutamate (R01214, EC 2.6.1.42). Catalysed by branched-chain amino acid aminotransferase: DHBDCA_p908.
6) New starting compound: 2-Oxobutanoate => (S)-2-Aceto-2-hydroxybutanoate. Pyruvate + 2-Oxobutanoate <=> (S)-2-Aceto-2-hydroxybutanoate + CO2 (R08648, EC 2.2.1.6). Catalysed by acetolactate synthase I/II/III large subunit: DHBDCA_p1556, DHBDCA_p846, DHBDCA_p906; acetolactate synthase I/III small subunit: DHBDCA_p845, DHBDCA_p905.
7) (S)-2-Aceto-2-hydroxybutanoate <=> (R)-3-Hydroxy-3-methyl-2-oxopentanoate (R05069, EC 1.1.1.86). Catalysed by ketol-acid reductoisomerase: DHBDCA_p904.
8) (R)-3-Hydroxy-3-methyl-2-oxopentanoate => (R)-2,3-Dihydroxy-3-methylpentanoate. (R)-2,3-Dihydroxy-3-methylpentanoate + NADP+ <=> (R)-3-Hydroxy-3-methyl-2-oxopentanoate + NADPH + H+ (R05068, EC 1.1.1.86). Catalysed by ketol-acid reductoisomerase: DHBDCA_p904.
9) (R)-2,3-Dihydroxy-3-methylpentanoate => (S)-3-Methyl-2-oxopentanoic acid. (R)-2,3-Dihydroxy-3-methylpentanoate <=> (S)-3-Methyl-2-oxopentanoic acid + H2O (R05070, EC 4.2.1.9). Catalysed by dihydroxy-acid dehydratase: DHBDCA_p907.
10) (S)-3-Methyl-2-oxopentanoic acid <=> L-Isoleucine. L-Isoleucine + 2-Oxoglutarate <=> (S)-3-Methyl-2-oxopentanoic acid + L-Glutamate (R02199, EC 2.6.1.42). Catalysed by branched-chain amino acid aminotransferase: DHBDCA_p908.

Reaction sequence 2
1) Oxaloacetate + Acetyl-CoA => Citrate. Citrate + CoA <=> Acetyl-CoA + H2O + Oxaloacetate (R00351, EC 2.3.3.1). Catalysed by citrate synthase: DHBDCA_p2701, DHBDCA_p2801.
2) Citrate => Isocitrate. Citrate <=> cis-Aconitate + H2O (R01325, EC 4.2.1.3). Catalysed by aconitate hydratase: DHBDCA_p937. Then: Isocitrate <=> cis-Aconitate + H2O (R01900, EC 4.2.1.3). Catalysed by aconitate hydratase: DHBDCA_p937. Alternatively: Citrate <=> Isocitrate (R01324, EC 4.2.1.3). Catalysed by aconitate hydratase: DHBDCA_p937.
3) Isocitrate => 2-Oxoglutarate. Isocitrate + NADP+ <=> Oxalosuccinate + NADPH + H+ (R01899, EC 1.1.1.42). Catalysed by isocitrate dehydrogenase: DHBDCA_p1040. Then: Oxalosuccinate <=> 2-Oxoglutarate + CO2 (R00268, EC 1.1.1.42). Catalysed by isocitrate dehydrogenase: DHBDCA_p1040. Alternatively: Isocitrate + NADP+ <=> 2-Oxoglutarate + CO2 + NADPH + H+ (R00267, EC 1.1.1.42). Catalysed by isocitrate dehydrogenase: DHBDCA_p1040.

Reaction sequence 3
1) L-Glutamate => N-Acetyl-L-glutamate. Acetyl-CoA + L-Glutamate <=> CoA + N-Acetyl-L-glutamate (R00259, EC 2.3.1.1). Catalysed by amino-acid N-acetyltransferase: DHBDCA_p329; glutamate N-acetyltransferase / amino-acid N-acetyltransferase: DHBDCA_p1848.
2) N-Acetyl-L-glutamate => N-Acetyl-L-glutamate 5-phosphate. ATP + N-Acetyl-L-glutamate <=> ADP + N-Acetyl-L-glutamate 5-phosphate (R02649, EC 2.7.2.8). Catalysed by acetylglutamate kinase: DHBDCA_p1847.
3) N-Acetyl-L-glutamate 5-phosphate => N-Acetyl-L-glutamate 5-semialdehyde. N-Acetyl-L-glutamate 5-semialdehyde + Orthophosphate + NADP+ <=> N-Acetyl-L-glutamate 5-phosphate + NADPH + H+ (R03443, EC 1.2.1.38). Catalysed by N-acetyl-gamma-glutamyl-phosphate reductase: DHBDCA_p1849.
4) N-Acetyl-L-glutamate 5-semialdehyde => N-Acetylornithine. N-Acetylornithine + 2-Oxoglutarate <=> N-Acetyl-L-glutamate 5-semialdehyde + L-Glutamate (R02283, EC 2.6.1.11). Catalysed by acetylornithine/N-succinyldiaminopimelate aminotransferase: DHBDCA_p1846.
5) N-Acetylornithine => L-Ornithine. N-Acetylornithine + L-Glutamate <=> L-Ornithine + N-Acetyl-L-glutamate (R02282, EC 2.3.1.35). Catalysed by glutamate N-acetyltransferase / amino-acid N-acetyltransferase: DHBDCA_p1848.

Reaction sequence 4
1) 3-Methyl-2-oxobutanoic acid + Acetyl-CoA => alpha-Isopropylmalate. alpha-Isopropylmalate + CoA <=> Acetyl-CoA + 3-Methyl-2-oxobutanoic acid + H2O (R01213, EC 2.3.3.13). Catalysed by 2-isopropylmalate synthase: DHBDCA_p1729, DHBDCA_p1996, DHBDCA_p2608, leuA (DHBDCA_p903).
2) alpha-Isopropylmalate => (2R,3S)-3-Isopropylmalate. alpha-Isopropylmalate <=> 2-Isopropylmaleate + H2O (R03968, EC 4.2.1.33). Catalysed by 3-isopropylmalate/(R)-2-methylmalate dehydratase large subunit: leuC (DHBDCA_p902); 3-isopropylmalate/(R)-2-methylmalate dehydratase small subunit: leuD (DHBDCA_p901). Then: (2R,3S)-3-Isopropylmalate <=> 2-Isopropylmaleate + H2O (R04001, EC 4.2.1.33). Catalysed by 3-isopropylmalate/(R)-2-methylmalate dehydratase large subunit: leuC; 3-isopropylmalate/(R)-2-methylmalate dehydratase small subunit: leuD.
3) (2R,3S)-3-Isopropylmalate => 4-Methyl-2-oxopentanoate. (2R,3S)-3-Isopropylmalate + NAD+ <=> (2S)-2-Isopropyl-3-oxosuccinate + NADH + H+ (R04426, EC 1.1.1.85). Catalysed by 3-isopropylmalate dehydrogenase: leuB (DHBDCA_p900). Then: 4-Methyl-2-oxopentanoate + CO2 <=> (2S)-2-Isopropyl-3-oxosuccinate (R01652). Non-enzymatic.

Reaction sequence 5 (genes listed for only part of it)
1) Pyruvate + Thiamin diphosphate => 2-(alpha-Hydroxyethyl)thiamine diphosphate. Pyruvate + Thiamin diphosphate <=> 2-(alpha-Hydroxyethyl)thiamine diphosphate + CO2 (R00014, EC 2.2.1.6). Catalysed by acetolactate synthase I/II/III large subunit: DHBDCA_p1556, DHBDCA_p846, DHBDCA_p906; acetolactate synthase I/III small subunit: DHBDCA_p845, DHBDCA_p905.
2) 2-(alpha-Hydroxyethyl)thiamine diphosphate + Enzyme N6-(lipoyl)lysine => [Dihydrolipoyllysine-residue acetyltransferase] S-acetyldihydrolipoyllysine + Thiamin diphosphate. Reaction R03270. No gene is listed for this step.
3) [Dihydrolipoyllysine-residue acetyltransferase] S-acetyldihydrolipoyllysine => Acetyl-CoA + Enzyme N6-(dihydrolipoyl)lysine. Reaction R02569. No gene is listed for this step.
- Alternative to steps 1-3: Pyruvate => Acetyl-CoA. Pyruvate + CoA + NAD+ <=> Acetyl-CoA + CO2 + NADH + H+ (R00209, EC 1.2.1.104). Catalysed by dihydrolipoyl dehydrogenase: DHBDCA_p152. Alternatively: 2 Reduced ferredoxin + Acetyl-CoA + CO2 + 2 H+ <=> 2 Oxidized ferredoxin + Pyruvate + CoA (R01196, EC 1.2.7.1, 1.2.7.11). Catalysed by 2-oxoglutarate/2-oxoacid ferredoxin oxidoreductase subunit alpha: DHBDCA_p923; 2-oxoglutarate/2-oxoacid ferredoxin oxidoreductase subunit beta: DHBDCA_p922; pyruvate-ferredoxin/flavodoxin oxidoreductase: DHBDCA_p207, DHBDCA_p2730. Alternatively: Pyruvate + CoA + Oxidized flavodoxin <=> Acetyl-CoA + CO2 + Reduced flavodoxin (R10866, EC 1.2.8.1). Catalysed by pyruvate-ferredoxin/flavodoxin oxidoreductase: DHBDCA_p207, DHBDCA_p2730.
4) Enzyme N6-(dihydrolipoyl)lysine => Enzyme N6-(lipoyl)lysine. Enzyme N6-(dihydrolipoyl)lysine + NAD+ <=> Enzyme N6-(lipoyl)lysine + NADH + H+ (R07618, EC 1.8.1.4). Catalysed by dihydrolipoyl dehydrogenase: DHBDCA_p152.

Reaction sequence 6 (genes listed for only part of it)
1) Pyruvate => (R)-2-Methylmalate. Reaction R07399. No gene is listed for this step.
2) (R)-2-Methylmalate => 2-Methylmaleate. (R)-2-Methylmalate <=> 2-Methylmaleate + H2O (R03896, EC 4.2.1.35). Catalysed by 3-isopropylmalate/(R)-2-methylmalate dehydratase large subunit: leuC; 3-isopropylmalate/(R)-2-methylmalate dehydratase small subunit: leuD.
3) 2-Methylmaleate => D-erythro-3-Methylmalate. 2-Methylmaleate + H2O <=> D-erythro-3-Methylmalate (R03898, EC 4.2.1.35). Catalysed by 3-isopropylmalate/(R)-2-methylmalate dehydratase large subunit: leuC; 3-isopropylmalate/(R)-2-methylmalate dehydratase small subunit: leuD.
4) D-erythro-3-Methylmalate => 2-Oxobutanoate. 2-Oxobutanoate + CO2 + NADH + H+ <=> D-erythro-3-Methylmalate + NAD+ (R00994, EC 1.1.1.85). Catalysed by 3-isopropylmalate dehydrogenase: leuB.

Further reactions
- L-Aspartate => 4-Phospho-L-aspartate. ATP + L-Aspartate <=> ADP + 4-Phospho-L-aspartate (R00480, EC 2.7.2.4). Catalysed by aspartate kinase: DHBDCA_p2050.
- 4-Phospho-L-aspartate => L-Aspartate 4-semialdehyde. L-Aspartate 4-semialdehyde + Orthophosphate + NADP+ <=> 4-Phospho-L-aspartate + NADPH + H+ (R02291, EC 1.2.1.11). Catalysed by aspartate-semialdehyde dehydrogenase: DHBDCA_p2051.
- Links 2-Oxoglutarate + L-Phenylalanine and L-Glutamate + Phenylpyruvate. L-Phenylalanine + 2-Oxoglutarate <=> Phenylpyruvate + L-Glutamate (R00694, EC 2.6.1.1). Catalysed by aspartate aminotransferase: DHBDCA_p1842; aspartate aminotransferase: DHBDCA_p2754.
- Links 2-Oxoglutarate + L-Tyrosine and L-Glutamate + 3-(4-Hydroxyphenyl)pyruvate. L-Tyrosine + 2-Oxoglutarate <=> 3-(4-Hydroxyphenyl)pyruvate + L-Glutamate (R00734, EC 2.6.1.1). Catalysed by aspartate aminotransferase: DHBDCA_p1842; aspartate aminotransferase: DHBDCA_p2754.
- 2-Oxoglutarate => Succinyl-CoA. 2 Reduced ferredoxin + Succinyl-CoA + CO2 + 2 H+ <=> 2 Oxidized ferredoxin + 2-Oxoglutarate + CoA (R01197, EC 1.2.7.11, 1.2.7.3). Catalysed by 2-oxoglutarate/2-oxoacid ferredoxin oxidoreductase subunit alpha: DHBDCA_p923; 2-oxoglutarate/2-oxoacid ferredoxin oxidoreductase subunit beta: DHBDCA_p922; 2-oxoglutarate ferredoxin oxidoreductase subunit delta: DHBDCA_p924; 2-oxoglutarate ferredoxin oxidoreductase subunit gamma: DHBDCA_p921.
- 2-Oxoglutarate => Succinyl-CoA. 2-Oxoglutarate + CoA + NAD+ <=> Succinyl-CoA + CO2 + NADH + H+ (R08549, EC 1.2.1.105). Catalysed by dihydrolipoyl dehydrogenase: DHBDCA_p152.
- 2-Oxoadipate => Glutaryl-CoA. 2-Oxoadipate + CoA + NAD+ <=> Glutaryl-CoA + CO2 + NADH + H+ (R01933, EC 1.2.1.-). Catalysed by dihydrolipoyl dehydrogenase: DHBDCA_p152.
- 2-Oxoadipate <=> L-2-Aminoadipate. L-2-Aminoadipate + 2-Oxoglutarate <=> 2-Oxoadipate + L-Glutamate (R01939, EC 2.6.1.39). Catalysed by 2-aminoadipate transaminase: DHBDCA_p712.
- 3-Methyl-2-oxobutanoic acid => 2-Methylpropanoyl-CoA. 3-Methyl-2-oxobutanoic acid + CoA + NAD+ <=> 2-Methylpropanoyl-CoA + CO2 + NADH + H+ (R01210, EC 1.2.1.25). Catalysed by dihydrolipoyl dehydrogenase: DHBDCA_p152.
- 2-Oxobutanoate <=> (S)-2-Aminobutanoate. (S)-2-Aminobutanoate + 2-Oxoglutarate <=> 2-Oxobutanoate + L-Glutamate (R10991, EC 2.6.1.42). Catalysed by branched-chain amino acid aminotransferase: DHBDCA_p908.
- (S)-3-Methyl-2-oxopentanoic acid => (S)-2-Methylbutanoyl-CoA. (S)-3-Methyl-2-oxopentanoic acid + CoA + NAD+ <=> (S)-2-Methylbutanoyl-CoA + CO2 + NADH + H+ (R03171, EC 1.2.1.25). Catalysed by dihydrolipoyl dehydrogenase: DHBDCA_p152.
- Oxaloacetate <=> L-Aspartate. L-Aspartate + 2-Oxoglutarate <=> Oxaloacetate + L-Glutamate (R00355, EC 2.6.1.1). Catalysed by aspartate aminotransferase: DHBDCA_p1842; aspartate aminotransferase: DHBDCA_p2754.
- alpha-Isopropylmalate => (2R,3S)-3-Isopropylmalate. (2R,3S)-3-Isopropylmalate <=> alpha-Isopropylmalate (R10170, EC 4.2.1.33). Catalysed by 3-isopropylmalate/(R)-2-methylmalate dehydratase large subunit: leuC; 3-isopropylmalate/(R)-2-methylmalate dehydratase small subunit: leuD.
- (2R,3S)-3-Isopropylmalate => 4-Methyl-2-oxopentanoate. (2R,3S)-3-Isopropylmalate + NAD+ <=> 4-Methyl-2-oxopentanoate + CO2 + NADH + H+ (R10052, EC 1.1.1.85). Catalysed by 3-isopropylmalate dehydrogenase: leuB.
- 4-Methyl-2-oxopentanoate <=> L-Leucine. L-Leucine + 2-Oxoglutarate <=> 4-Methyl-2-oxopentanoate + L-Glutamate (R01090, EC 2.6.1.42). Catalysed by branched-chain amino acid aminotransferase: DHBDCA_p908.
- 4-Methyl-2-oxopentanoate => 3-Methylbutanoyl-CoA. 4-Methyl-2-oxopentanoate + CoA + NAD+ <=> 3-Methylbutanoyl-CoA + CO2 + NADH + H+ (R01651, EC 1.2.1.25). Catalysed by dihydrolipoyl dehydrogenase: DHBDCA_p152.
- L-Alanine <=> Pyruvate. L-Alanine + Glyoxylate <=> Pyruvate + Glycine (R00369, EC 2.6.1.-). Catalysed by 2-aminoadipate transaminase: DHBDCA_p712.
- 2-(2'-Methylthio)ethylmalic acid <=> 3-(2'-Methylthio)ethylmalic acid (R08620, EC 4.2.1.170). Catalysed by 3-isopropylmalate/(R)-2-methylmalate dehydratase large subunit: leuC.
- Links 2-Oxo-5-methylthiopentanoic acid and Homomethionine. 2-Oxo-5-methylthiopentanoic acid + L-Amino acid <=> Homomethionine + 2-Oxo acid (R08622, EC 2.6.1.-). Catalysed by branched-chain amino acid aminotransferase: DHBDCA_p908.
- 2-(3'-Methylthio)propylmalic acid <=> 3-(3'-Methylthio)propylmalic acid (R08624, EC 4.2.1.170). Catalysed by 3-isopropylmalate/(R)-2-methylmalate dehydratase large subunit: leuC.
- Links 2-Oxo-6-methylthiohexanoic acid and Dihomomethionine. 2-Oxo-6-methylthiohexanoic acid + L-Amino acid <=> Dihomomethionine + 2-Oxo acid (R08626, EC 2.6.1.-). Catalysed by branched-chain amino acid aminotransferase: DHBDCA_p908.
- 2-(4'-Methylthio)butylmalic acid <=> 3-(4'-Methylthio)butylmalic acid (R08628, EC 4.2.1.170). Catalysed by 3-isopropylmalate/(R)-2-methylmalate dehydratase large subunit: leuC.
- 2-(5'-Methylthio)pentylmalic acid <=> 3-(5'-Methylthio)pentylmalic acid (R08634, EC 4.2.1.170). Catalysed by 3-isopropylmalate/(R)-2-methylmalate dehydratase large subunit: leuC.
- 2-(6'-Methylthio)hexylmalic acid <=> 3-(6'-Methylthio)hexylmalic acid (R08641, EC 4.2.1.170). Catalysed by 3-isopropylmalate/(R)-2-methylmalate dehydratase large subunit: leuC.
- 2-(7'-Methylthio)heptylmalic acid <=> 3-(7'-Methylthio)heptylmalic acid (R08645, EC 4.2.1.170). Catalysed by 3-isopropylmalate/(R)-2-methylmalate dehydratase large subunit: leuC.

This pathway is 2-Oxocarboxylic acid metabolism - Dehalobacter sp. DCA.
KEGG pathway ded01210
Class: Pathway map

Modules complete in this genome
- Valine/isoleucine biosynthesis, pyruvate => valine / 2-oxobutanoate => isoleucine (M00019)
- Ornithine biosynthesis, glutamate => ornithine (M00028)
- Citrate cycle, first carbon oxidation, oxaloacetate => 2-oxoglutarate (M00010)
- Leucine biosynthesis, 2-oxoisovalerate => 2-oxoisocaproate (M00432)
- Pyruvate oxidation, pyruvate => acetyl-CoA (M00307)
